Pathway: Fatty acid biosynthesis - Pseudomonas sp. Y39-6
KEGG pathway psyq00061
Organism: Pseudomonas sp. Y39-6 (Prokaryotes > Bacteria > other Gammaproteobacteria > Pseudomonas)
Projected from a reference pathway through KEGG orthologs, so not all of it need apply to this organism.
Class: Metabolism > Lipid metabolism

## Fatty acid biosynthesis, elongation (module M00083, complete in this genome)
(1) Acetyl-[acyl-carrier protein] + Malonyl-[acyl-carrier protein] => Acetoacetyl-[acp]. Acetyl-[acyl-carrier protein] + Malonyl-[acyl-carrier protein] <=> Acetoacetyl-[acp] + CO2 + Acyl-carrier protein (R04355, EC 2.3.1.179, 2.3.1.41). Catalysed by 3-oxoacyl-[acyl-carrier-protein] synthase I: HXW90_02110, fabB (HXW90_09790); 3-oxoacyl-[acyl-carrier-protein] synthase II: HXW90_02095, fabF (HXW90_24015), fabF (HXW90_27115).
(2) Acetoacetyl-[acp] <=> (3R)-3-Hydroxybutanoyl-[acyl-carrier protein]. (3R)-3-Hydroxybutanoyl-[acyl-carrier protein] + NADP+ <=> Acetoacetyl-[acp] + NADPH + H+ (R04533, EC 1.1.1.100). Catalysed by 3-oxoacyl-[acyl-carrier protein] reductase: fabG (HXW90_02100), HXW90_03110, HXW90_14565, HXW90_16860, HXW90_23730, fabG (HXW90_24025), HXW90_27160, HXW90_27210.
(3) (3R)-3-Hydroxybutanoyl-[acyl-carrier protein] <=> But-2-enoyl-[acyl-carrier protein]. (3R)-3-Hydroxybutanoyl-[acyl-carrier protein] <=> But-2-enoyl-[acyl-carrier protein] + H2O (R04428, EC 4.2.1.59). Catalysed by 3-hydroxyacyl-[acyl-carrier protein] dehydratase / trans-2-decenoyl-[acyl-carrier protein] isomerase: fabA (HXW90_09795); 3-hydroxyacyl-[acyl-carrier-protein] dehydratase: fabZ (HXW90_07115).
(4) But-2-enoyl-[acyl-carrier protein] <=> Butyryl-[acp]. Butyryl-[acp] + NAD+ <=> But-2-enoyl-[acyl-carrier protein] + NADH + H+ (R04429, EC 1.3.1.9). Catalysed by enoyl-[acyl-carrier protein] reductase / trans-2-enoyl-CoA reductase (NAD+): HXW90_08860.
(5) Butyryl-[acp] + Malonyl-[acyl-carrier protein] => 3-Oxohexanoyl-[acp]. Butyryl-[acp] + Malonyl-[acyl-carrier protein] <=> 3-Oxohexanoyl-[acp] + CO2 + Acyl-carrier protein (R04952, EC 2.3.1.179, 2.3.1.41). Catalysed by 3-oxoacyl-[acyl-carrier-protein] synthase I: HXW90_02110, fabB; 3-oxoacyl-[acyl-carrier-protein] synthase II: HXW90_02095, fabF.
(6) 3-Oxohexanoyl-[acp] <=> (3R)-3-Hydroxyhexanoyl-[acyl-carrier protein]. (3R)-3-Hydroxyhexanoyl-[acyl-carrier protein] + NADP+ <=> 3-Oxohexanoyl-[acp] + NADPH + H+ (R04953, EC 1.1.1.100). Catalysed by 3-oxoacyl-[acyl-carrier protein] reductase: fabG, HXW90_03110, HXW90_14565, HXW90_16860, HXW90_23730, HXW90_27160, HXW90_27210.
(7) (3R)-3-Hydroxyhexanoyl-[acyl-carrier protein] <=> trans-Hex-2-enoyl-[acp]. (3R)-3-Hydroxyhexanoyl-[acyl-carrier protein] <=> trans-Hex-2-enoyl-[acp] + H2O (R04954, EC 4.2.1.59). Catalysed by 3-hydroxyacyl-[acyl-carrier protein] dehydratase / trans-2-decenoyl-[acyl-carrier protein] isomerase: fabA; 3-hydroxyacyl-[acyl-carrier-protein] dehydratase: fabZ.
(8) trans-Hex-2-enoyl-[acp] <=> Hexanoyl-[acp]. Hexanoyl-[acp] + NAD+ <=> trans-Hex-2-enoyl-[acp] + NADH + H+ (R04955, EC 1.3.1.9). Catalysed by enoyl-[acyl-carrier protein] reductase / trans-2-enoyl-CoA reductase (NAD+): HXW90_08860.
(9) Hexanoyl-[acp] + Malonyl-[acyl-carrier protein] => 3-Oxooctanoyl-[acp]. Hexanoyl-[acp] + Malonyl-[acyl-carrier protein] <=> 3-Oxooctanoyl-[acp] + CO2 + Acyl-carrier protein (R04957, EC 2.3.1.179, 2.3.1.41). Catalysed by 3-oxoacyl-[acyl-carrier-protein] synthase I: HXW90_02110, fabB; 3-oxoacyl-[acyl-carrier-protein] synthase II: HXW90_02095, fabF.
(10) 3-Oxooctanoyl-[acp] <=> (3R)-3-Hydroxyoctanoyl-[acyl-carrier protein]. (3R)-3-Hydroxyoctanoyl-[acyl-carrier protein] + NADP+ <=> 3-Oxooctanoyl-[acp] + NADPH + H+ (R04536, EC 1.1.1.100). Catalysed by 3-oxoacyl-[acyl-carrier protein] reductase: fabG, HXW90_03110, HXW90_14565, HXW90_16860, HXW90_23730, HXW90_27160, HXW90_27210.
(11) (3R)-3-Hydroxyoctanoyl-[acyl-carrier protein] <=> trans-Oct-2-enoyl-[acp]. (3R)-3-Hydroxyoctanoyl-[acyl-carrier protein] <=> trans-Oct-2-enoyl-[acp] + H2O (R04537, EC 4.2.1.59). Catalysed by 3-hydroxyacyl-[acyl-carrier protein] dehydratase / trans-2-decenoyl-[acyl-carrier protein] isomerase: fabA; 3-hydroxyacyl-[acyl-carrier-protein] dehydratase: fabZ.
(12) trans-Oct-2-enoyl-[acp] <=> Octanoyl-[acp]. Octanoyl-[acp] + NAD+ <=> trans-Oct-2-enoyl-[acp] + NADH + H+ (R04958, EC 1.3.1.9). Catalysed by enoyl-[acyl-carrier protein] reductase / trans-2-enoyl-CoA reductase (NAD+): HXW90_08860.
(13) Octanoyl-[acp] + Malonyl-[acyl-carrier protein] => 3-Oxodecanoyl-[acp]. Octanoyl-[acp] + Malonyl-[acyl-carrier protein] <=> 3-Oxodecanoyl-[acp] + CO2 + Acyl-carrier protein (R04960, EC 2.3.1.179, 2.3.1.41). Catalysed by 3-oxoacyl-[acyl-carrier-protein] synthase I: HXW90_02110, fabB; 3-oxoacyl-[acyl-carrier-protein] synthase II: HXW90_02095, fabF.
(14) 3-Oxodecanoyl-[acp] <=> (3R)-3-Hydroxydecanoyl-[acyl-carrier protein]. (3R)-3-Hydroxydecanoyl-[acyl-carrier protein] + NADP+ <=> 3-Oxodecanoyl-[acp] + NADPH (R04534, EC 1.1.1.100). Catalysed by 3-oxoacyl-[acyl-carrier protein] reductase: fabG, HXW90_03110, HXW90_14565, HXW90_16860, HXW90_23730, HXW90_27160, HXW90_27210.
(15) (3R)-3-Hydroxydecanoyl-[acyl-carrier protein] <=> trans-Dec-2-enoyl-[acp]. (3R)-3-Hydroxydecanoyl-[acyl-carrier protein] <=> trans-Dec-2-enoyl-[acp] + H2O (R04535, EC 4.2.1.59). Catalysed by 3-hydroxyacyl-[acyl-carrier protein] dehydratase / trans-2-decenoyl-[acyl-carrier protein] isomerase: fabA; 3-hydroxyacyl-[acyl-carrier-protein] dehydratase: fabZ.
(16) trans-Dec-2-enoyl-[acp] <=> Decanoyl-[acp]. Decanoyl-[acp] + NAD+ <=> trans-Dec-2-enoyl-[acp] + NADH + H+ (R04961, EC 1.3.1.9). Catalysed by enoyl-[acyl-carrier protein] reductase / trans-2-enoyl-CoA reductase (NAD+): HXW90_08860.
(17) Decanoyl-[acp] + Malonyl-[acyl-carrier protein] => 3-Oxododecanoyl-[acp]. Decanoyl-[acp] + Malonyl-[acyl-carrier protein] <=> 3-Oxododecanoyl-[acp] + CO2 + Acyl-carrier protein (R04963, EC 2.3.1.179, 2.3.1.41). Catalysed by 3-oxoacyl-[acyl-carrier-protein] synthase I: HXW90_02110, fabB; 3-oxoacyl-[acyl-carrier-protein] synthase II: HXW90_02095, fabF.
(18) 3-Oxododecanoyl-[acp] <=> (3R)-3-Hydroxydodecanoyl-[acyl-carrier protein]. (3R)-3-Hydroxydodecanoyl-[acyl-carrier protein] + NADP+ <=> 3-Oxododecanoyl-[acp] + NADPH + H+ (R04964, EC 1.1.1.100). Catalysed by 3-oxoacyl-[acyl-carrier protein] reductase: fabG, HXW90_03110, HXW90_14565, HXW90_16860, HXW90_23730, HXW90_27160, HXW90_27210.
(19) (3R)-3-Hydroxydodecanoyl-[acyl-carrier protein] <=> trans-Dodec-2-enoyl-[acp]. (3R)-3-Hydroxydodecanoyl-[acyl-carrier protein] <=> trans-Dodec-2-enoyl-[acp] + H2O (R04965, EC 4.2.1.59). Catalysed by 3-hydroxyacyl-[acyl-carrier protein] dehydratase / trans-2-decenoyl-[acyl-carrier protein] isomerase: fabA; 3-hydroxyacyl-[acyl-carrier-protein] dehydratase: fabZ.
(20) trans-Dodec-2-enoyl-[acp] <=> Dodecanoyl-[acyl-carrier protein]. Dodecanoyl-[acyl-carrier protein] + NAD+ <=> trans-Dodec-2-enoyl-[acp] + NADH + H+ (R04724, EC 1.3.1.9). Catalysed by enoyl-[acyl-carrier protein] reductase / trans-2-enoyl-CoA reductase (NAD+): HXW90_08860.
(21) Dodecanoyl-[acyl-carrier protein] + Malonyl-[acyl-carrier protein] => 3-Oxotetradecanoyl-[acp]. Dodecanoyl-[acyl-carrier protein] + Malonyl-[acyl-carrier protein] <=> 3-Oxotetradecanoyl-[acp] + CO2 + Acyl-carrier protein (R04726, EC 2.3.1.179, 2.3.1.41). Catalysed by 3-oxoacyl-[acyl-carrier-protein] synthase I: HXW90_02110, fabB; 3-oxoacyl-[acyl-carrier-protein] synthase II: HXW90_02095, fabF.
(22) 3-Oxotetradecanoyl-[acp] <=> (3R)-3-Hydroxytetradecanoyl-[acyl-carrier protein]. (3R)-3-Hydroxytetradecanoyl-[acyl-carrier protein] + NADP+ <=> 3-Oxotetradecanoyl-[acp] + NADPH + H+ (R04566, EC 1.1.1.100). Catalysed by 3-oxoacyl-[acyl-carrier protein] reductase: fabG, HXW90_03110, HXW90_14565, HXW90_16860, HXW90_23730, HXW90_27160, HXW90_27210.
(23) (3R)-3-Hydroxytetradecanoyl-[acyl-carrier protein] <=> trans-Tetradec-2-enoyl-[acp]. (3R)-3-Hydroxytetradecanoyl-[acyl-carrier protein] <=> trans-Tetradec-2-enoyl-[acp] + H2O (R04568, EC 4.2.1.59). Catalysed by 3-hydroxyacyl-[acyl-carrier protein] dehydratase / trans-2-decenoyl-[acyl-carrier protein] isomerase: fabA; 3-hydroxyacyl-[acyl-carrier-protein] dehydratase: fabZ.
(24) trans-Tetradec-2-enoyl-[acp] <=> Tetradecanoyl-[acp]. Tetradecanoyl-[acp] + NAD+ <=> trans-Tetradec-2-enoyl-[acp] + NADH + H+ (R04966, EC 1.3.1.9). Catalysed by enoyl-[acyl-carrier protein] reductase / trans-2-enoyl-CoA reductase (NAD+): HXW90_08860.
(25) Tetradecanoyl-[acp] + Malonyl-[acyl-carrier protein] => 3-Oxohexadecanoyl-[acp]. Tetradecanoyl-[acp] + Malonyl-[acyl-carrier protein] <=> 3-Oxohexadecanoyl-[acp] + CO2 + Acyl-carrier protein (R04968, EC 2.3.1.179, 2.3.1.41). Catalysed by 3-oxoacyl-[acyl-carrier-protein] synthase I: HXW90_02110, fabB; 3-oxoacyl-[acyl-carrier-protein] synthase II: HXW90_02095, fabF.
(26) 3-Oxohexadecanoyl-[acp] <=> (3R)-3-Hydroxypalmitoyl-[acyl-carrier protein]. (3R)-3-Hydroxypalmitoyl-[acyl-carrier protein] + NADP+ <=> 3-Oxohexadecanoyl-[acp] + NADPH + H+ (R04543, EC 1.1.1.100). Catalysed by 3-oxoacyl-[acyl-carrier protein] reductase: fabG, HXW90_03110, HXW90_14565, HXW90_16860, HXW90_23730, HXW90_27160, HXW90_27210.
(27) (3R)-3-Hydroxypalmitoyl-[acyl-carrier protein] <=> trans-Hexadec-2-enoyl-[acp]. (3R)-3-Hydroxypalmitoyl-[acyl-carrier protein] <=> trans-Hexadec-2-enoyl-[acp] + H2O (R04544, EC 4.2.1.59). Catalysed by 3-hydroxyacyl-[acyl-carrier protein] dehydratase / trans-2-decenoyl-[acyl-carrier protein] isomerase: fabA; 3-hydroxyacyl-[acyl-carrier-protein] dehydratase: fabZ.
(28) trans-Hexadec-2-enoyl-[acp] <=> Hexadecanoyl-[acp]. Hexadecanoyl-[acp] + NAD+ <=> trans-Hexadec-2-enoyl-[acp] + NADH + H+ (R04969, EC 1.3.1.9). Catalysed by enoyl-[acyl-carrier protein] reductase / trans-2-enoyl-CoA reductase (NAD+): HXW90_08860.

## Fatty acid biosynthesis, initiation (module M00082, complete in this genome)
(1) Acetyl-CoA <=> Malonyl-CoA. ATP + Acetyl-CoA + HCO3- <=> ADP + Orthophosphate + Malonyl-CoA (R00742, EC 6.4.1.2). Catalysed by acetyl-CoA carboxylase, biotin carboxylase subunit: accC (HXW90_03015); acetyl-CoA carboxylase carboxyl transferase subunit alpha: HXW90_07140; acetyl-CoA carboxylase carboxyl transferase subunit beta: HXW90_21215; acetyl-CoA carboxylase biotin carboxyl carrier protein: HXW90_03020; acetyl-CoA/propionyl-CoA/long-chain acyl-CoA carboxylase, biotin carboxylase, biotin carboxyl carrier protein: HXW90_16165.
(2) Malonyl-CoA => Malonyl-[acyl-carrier protein]. Malonyl-CoA + Acyl-carrier protein <=> CoA + Malonyl-[acyl-carrier protein] (R01626, EC 2.3.1.39). Catalysed by [acyl-carrier-protein] S-malonyltransferase: fabD (HXW90_24030).
(3) From the substrate of step 1: Acetyl-CoA => Acetyl-[acyl-carrier protein]. Reaction R01624. No gene is listed for this step.
(4) Acetyl-[acyl-carrier protein] + Malonyl-[acyl-carrier protein] => Acetoacetyl-[acp]. Reaction R04355 (HXW90_02110, fabB, HXW90_02095, fabF), as in step 1 of module M00083.
- Alternative to steps 3-4: Acetyl-CoA + Malonyl-[acyl-carrier protein] => Acetoacetyl-[acp]. Acetyl-CoA + Malonyl-[acyl-carrier protein] <=> Acetoacetyl-[acp] + CoA + CO2 (R10707, EC 2.3.1.180). Catalysed by 3-oxoacyl-[acyl-carrier-protein] synthase III: HXW90_22690.

## Further reactions
- Hexadecanoic acid => Palmitoyl-CoA. ATP + Hexadecanoic acid + CoA <=> AMP + Palmitoyl-CoA + Diphosphate (R01280, EC 6.2.1.3). Catalysed by long-chain-fatty-acid---CoA ligase: HXW90_09830, HXW90_16845, HXW90_24650, HXW90_24655.
- Acyl-[acyl-carrier protein] + Malonyl-[acyl-carrier protein] => 3-Oxoacyl-[acyl-carrier protein]. Acyl-[acyl-carrier protein] + Malonyl-[acyl-carrier protein] <=> 3-Oxoacyl-[acyl-carrier protein] + CO2 + Acyl-carrier protein (R02768, EC 2.3.1.179, 2.3.1.41). Catalysed by 3-oxoacyl-[acyl-carrier-protein] synthase I: HXW90_02110, fabB; 3-oxoacyl-[acyl-carrier-protein] synthase II: HXW90_02095, fabF.
- 3-Oxoacyl-[acyl-carrier protein] <=> (3R)-3-Hydroxyacyl-[acyl-carrier protein]. (3R)-3-Hydroxyacyl-[acyl-carrier protein] + NADP+ <=> 3-Oxoacyl-[acyl-carrier protein] + NADPH + H+ (R02767, EC 1.1.1.100). Catalysed by 3-oxoacyl-[acyl-carrier protein] reductase: fabG, HXW90_03110, HXW90_14565, HXW90_16860, HXW90_23730, HXW90_27160, HXW90_27210.
- (3R)-3-Hydroxyacyl-[acyl-carrier protein] <=> trans-2,3-Dehydroacyl-[acyl-carrier protein]. (3R)-3-Hydroxyacyl-[acyl-carrier protein] <=> trans-2,3-Dehydroacyl-[acyl-carrier protein] + H2O (R10208, EC 4.2.1.59). Catalysed by 3-hydroxyacyl-[acyl-carrier protein] dehydratase / trans-2-decenoyl-[acyl-carrier protein] isomerase: fabA; 3-hydroxyacyl-[acyl-carrier-protein] dehydratase: fabZ.
- trans-2,3-Dehydroacyl-[acyl-carrier protein] <=> Acyl-[acyl-carrier protein]. Acyl-[acyl-carrier protein] + NAD+ <=> trans-2,3-Dehydroacyl-[acyl-carrier protein] + NADH + H+ (R01403, EC 1.3.1.9). Catalysed by enoyl-[acyl-carrier protein] reductase / trans-2-enoyl-CoA reductase (NAD+): HXW90_08860.
- Hexadecanoyl-[acp] + Malonyl-[acyl-carrier protein] => 3-Oxostearoyl-[acp]. Hexadecanoyl-[acp] + Malonyl-[acyl-carrier protein] <=> 3-Oxostearoyl-[acp] + Acyl-carrier protein + CO2 (R07762, EC 2.3.1.179, 2.3.1.41). Catalysed by 3-oxoacyl-[acyl-carrier-protein] synthase I: HXW90_02110, fabB; 3-oxoacyl-[acyl-carrier-protein] synthase II: HXW90_02095, fabF.
- 3-Oxostearoyl-[acp] <=> (3R)-3-Hydroxyoctadecanoyl-[acyl-carrier protein]. 3-Oxostearoyl-[acp] + NADPH + H+ <=> (3R)-3-Hydroxyoctadecanoyl-[acyl-carrier protein] + NADP+ (R07763, EC 1.1.1.100). Catalysed by 3-oxoacyl-[acyl-carrier protein] reductase: fabG, HXW90_03110, HXW90_14565, HXW90_16860, HXW90_23730, HXW90_27160, HXW90_27210.
- (3R)-3-Hydroxyoctadecanoyl-[acyl-carrier protein] <=> (2E)-Octadecenoyl-[acp]. (3R)-3-Hydroxyoctadecanoyl-[acyl-carrier protein] <=> (2E)-Octadecenoyl-[acp] + H2O (R07764, EC 2.3.1.-, 4.2.1.-). Catalysed by 3-hydroxyacyl-[acyl-carrier-protein] dehydratase: fabZ.
- trans-Dec-2-enoyl-[acp] <=> cis-Dec-3-enoyl-[acp] (R07639, EC 5.3.3.14). Catalysed by 3-hydroxyacyl-[acyl-carrier protein] dehydratase / trans-2-decenoyl-[acyl-carrier protein] isomerase: fabA.
- Long-chain fatty acid => Long-chain acyl-CoA. ATP + Long-chain fatty acid + CoA <=> AMP + Diphosphate + Long-chain acyl-CoA (R00390, EC 6.2.1.3). Catalysed by long-chain-fatty-acid---CoA ligase: HXW90_09830, HXW90_16845, HXW90_24650, HXW90_24655.

## Other genes on the map
- HXW90_02170: acyl carrier protein [K02078]
- HXW90_02175: acyl carrier protein [K02078]
- acpP (HXW90_24020): (GenBank) acyl carrier protein [K02078]
- HXW90_27550: acyl carrier protein [K02078]

## Modules complete in this genome
- beta-Oxidation, acyl-CoA synthesis (M00086)
- Fatty acid biosynthesis, initiation (M00082)
- Fatty acid biosynthesis, elongation (M00083)
